One subsystem of iJN1463 (areias03/tmCOM), a genome-scale metabolic model of an organism or community that the file does not name: 21 reactions.
The model file names no subsystems; reactions are grouped by the subsystem or pathway that their identifiers have in BiGG, VMH, KEGG or MetaCyc, so a group may be only a fragment of its pathway.

1. Ampicilin  transport out via proton antiport TtgABC system  cytoplasmexternal
   Ampicillin [cytosol] + H+ [periplasm] → Ampicillin [extracellular space] + H+ [cytosol]

2. Ampicilin  transport out via proton antiport TtgABC system  periplasmexternal
   Ampicillin [periplasm] + H+ [periplasm] → Ampicillin [extracellular space] + H+ [cytosol]

3. Formaldehyde extrusion pump
   Formaldehyde [cytosol] + H+ [periplasm] → Formaldehyde [extracellular space] + H+ [cytosol]

4. Formaldehyde extrusion  pp
   Formaldehyde [cytosol] + H+ [periplasm] → Formaldehyde [periplasm] + H+ [cytosol]

5. Indole 3 acetic acid export  periplasm
   H+ [periplasm] + Indole 3 acetate C10H8NO2 [cytosol] → H+ [cytosol] + Indole 3 acetate C10H8NO2 [periplasm]

6. Indole transport out via proton antiport  cytosolexternal
   H+ [periplasm] + Indole [cytosol] → H+ [cytosol] + Indole [extracellular space]

7. Indole transport out via proton antiport  periplasmexternal
   H+ [periplasm] + Indole [periplasm] → H+ [cytosol] + Indole [extracellular space]

8. M xylene  transport out via proton antiport  cytosolexternal
   H+ [periplasm] + M-Xylene [cytosol] → H+ [cytosol] + M-Xylene [extracellular space]

9. M xylene transport out via proton antiport  periplasmexternal
   H+ [periplasm] + M-Xylene [periplasm] → H+ [cytosol] + M-Xylene [extracellular space]

10. O xylene transport out via proton antiport  cytosolexternal
   H+ [periplasm] + O methyltoluene [cytosol] → H+ [cytosol] + O methyltoluene [extracellular space]

11. O xylene transport out via proton antiport  periplasmexternal
   H+ [periplasm] + O methyltoluene [periplasm] → H+ [cytosol] + O methyltoluene [extracellular space]

12. Phenylethanol extrusiont via ABC system
   ATP C10H12N5O13P3 [cytosol] + H2O [cytosol] + Phenylethyl alcohol [cytosol] → ADP C10H12N5O10P2 [cytosol] + H+ [cytosol] + Phenylethyl alcohol [extracellular space] + Phosphate [cytosol]

13. P xylene  transport out via proton antiport  cytosolexternal
   H+ [periplasm] + P-methyltoluene [cytosol] → H+ [cytosol] + P-methyltoluene [extracellular space]

14. P xylene transport out via proton antiport  periplasmexternal
   H+ [periplasm] + P-methyltoluene [periplasm] → H+ [cytosol] + P-methyltoluene [extracellular space]

15. Toluene  transport out via proton antiport  cytosolexternal
   H+ [periplasm] + Toluene [cytosol] → H+ [cytosol] + Toluene [extracellular space]

16. Toluene  transport out via proton antiport  cytosolperiplasm
   H+ [periplasm] + Toluene [cytosol] → H+ [cytosol] + Toluene [periplasm]

17. Toluene transport out via proton antiport  periplasmexternal
   H+ [periplasm] + Toluene [periplasm] → H+ [cytosol] + Toluene [extracellular space]

18. Tetracycline transport via TtgABC  system
   H+ [periplasm] + Tetracycline [cytosol] → H+ [cytosol] + Tetracycline [extracellular space]

19. Tetracycline Efflux  MSF
   H+ [periplasm] + Tetracycline [cytosol] → H+ [cytosol] + Tetracycline [periplasm]

20. Chloramphenicol extrusion
   Chloramphenicol [cytosol] + H+ [periplasm] → Chloramphenicol [extracellular space] + H+ [cytosol]

21. Chloramphenicol extrusion via ABC system
   ATP C10H12N5O13P3 [cytosol] + Chloramphenicol [cytosol] + H2O [cytosol] → ADP C10H12N5O10P2 [cytosol] + Chloramphenicol [extracellular space] + H+ [cytosol] + Phosphate [cytosol]

Subsystem: Transport, solvent extrusion